Path2Models BMID000000141641: genome-scale metabolic model of Acholeplasma laidlawii (strain PG-8A)
Generated automatically from KEGG and MetaCyc with the SuBliMinaL Toolbox for the Path2Models project (PMID 24180668). The file also holds 1085 placeholder transport steps without genes, one for each metabolite, which are not listed.

The model has 989 reactions, 2107 metabolites and 572 genes. Metabolites by compartment: intracellular 1037, extracellular 1037, biomass 33.
The model assigns no subsystems; reactions are grouped by the KEGG pathway of their KEGG reaction, so a group may be only a fragment of its pathway. Arrows are two-way because the pipeline did not curate directions.

Subsystems (reactions, genes):
- Reactions with no subsystem: 409, 187
- Purine metabolism: 71, 86
- Pyrimidine metabolism: 66, 59
- Fatty acid biosynthesis: 43, 11
- Glycolysis / Gluconeogenesis: 31, 43
- Phenylalanine, tyrosine and tryptophan biosynthesis: 27, 23
- Pyruvate metabolism: 24, 25
- One carbon pool by folate: 24, 13
- Aminoacyl-tRNA biosynthesis: 22, 42
- Pentose phosphate pathway: 20, 26
- Amino sugar and nucleotide sugar metabolism: 18, 26
- Alanine, aspartate and glutamate metabolism: 17, 15
- Arginine and proline metabolism: 17, 12
- Glycerophospholipid metabolism: 17, 20
- Nicotinate and nicotinamide metabolism: 17, 8
- Carbon fixation in photosynthetic organisms: 15, 19
- Methane metabolism: 14, 27
- Citrate cycle (TCA cycle): 14, 8
- Starch and sucrose metabolism: 14, 16
- Valine, leucine and isoleucine degradation: 14, 11
- Glyoxylate and dicarboxylate metabolism: 14, 9
- Carbon fixation pathways in prokaryotes: 14, 19
- Terpenoid backbone biosynthesis: 14, 17
- Glycine, serine and threonine metabolism: 13, 18
- Cysteine and methionine metabolism: 13, 13
- Folate biosynthesis: 12, 5
- Pantothenate and CoA biosynthesis: 11, 8
- Riboflavin metabolism: 11, 7
- Lysine biosynthesis: 10, 12
- Fructose and mannose metabolism: 9, 10
- Galactose metabolism: 8, 9
- Cyanoamino acid metabolism: 8, 7
- Propanoate metabolism: 7, 11
- Butanoate metabolism: 7, 9
- Valine, leucine and isoleucine biosynthesis: 7, 2
- Tyrosine metabolism: 6, 4
- Phenylalanine metabolism: 6, 6
- Thiamine metabolism: 6, 3
- Biotin metabolism: 6, 3
- Glutathione metabolism: 5, 9
- Biosynthesis of unsaturated fatty acids: 5, 4
- Selenocompound metabolism: 5, 5
- Glycerolipid metabolism: 5, 9
- Chloroalkane and chloroalkene degradation: 5, 2
- Porphyrin and chlorophyll metabolism: 5, 4
- Carotenoid biosynthesis: 5, 3
- Fatty acid degradation: 4, 6
- Benzoate degradation: 4, 4
- Tryptophan metabolism: 4, 2
- Taurine and hypotaurine metabolism: 4, 8
- Nitrogen metabolism: 4, 3
- Pentose and glucuronate interconversions: 3, 5
- Lysine degradation: 3, 4
- Glucosinolate biosynthesis: 3, 2
- Tropane, piperidine and pyridine alkaloid biosynthesis: 3, 4
- Polycyclic aromatic hydrocarbon degradation: 3, 1
- Sphingolipid metabolism: 3, 3
- Ascorbate and aldarate metabolism: 2, 1
- Synthesis and degradation of ketone bodies: 2, 2
- D-Glutamine and D-glutamate metabolism: 2, 3
- Histidine metabolism: 2, 2
- Novobiocin biosynthesis: 2, 3
- Isoquinoline alkaloid biosynthesis: 2, 1
- Dioxin degradation: 2, 3
- Arachidonic acid metabolism: 2, 2
- Naphthalene degradation: 2, 1
- Lipoic acid metabolism: 2, 4
- Inositol phosphate metabolism: 1, 2
- Fatty acid elongation: 1, 1
- beta-Alanine metabolism: 1, 1
- Ubiquinone and other terpenoid-quinone biosynthesis: 1, 1
- Xylene degradation: 1, 3
- Tetracycline biosynthesis: 1, 4
- Aflatoxin biosynthesis: 1, 4
- Zeatin biosynthesis: 1, 1
- Phenylpropanoid biosynthesis: 1, 2
- Biosynthesis of ansamycins: 1, 1
- Streptomycin biosynthesis: 1, 1
- Limonene and pinene degradation: 1, 1
- Phosphonate and phosphinate metabolism: 1, 1
- Butirosin and neomycin biosynthesis: 1, 1
- Peptidoglycan biosynthesis: 1, 1
- Benzoxazinoid biosynthesis: 1, 1

Biomass reaction BIOMASS_REACTION: glycine + L-tyrosine zwitterion + L-aspartate(1-) + L-lysinium(1+) + L-threonine zwitterion + L-isoleucine zwitterion + L-leucine zwitterion + L-valine zwitterion + L-argininium(1+) + L-asparagine zwitterion + glutamate(1-) + L-glutamine zwitterion + L-proline + L-histidine zwitterion + L-alanine zwitterion + L-serine + L-cysteine zwitterion + L-methionine zwitterion + L-phenylalanine + L-tryptophan zwitterion + AMP + GMP(3-) + CMP + UMP(2-) + dAMP + dGMP(2-) + dCMP(2-) + dTMP + glycogen + ATP => ADP + phosphate + biomass